Path2Models BMID000000142488: Benzoxazinoid biosynthesis
Organism: Thioalkalivibrio nitratireducens (strain DSM 14787 / UNIQEM 213 / ALEN2)
1 reaction and 1 gene.
The model assigns no subsystems; reactions are grouped by the KEGG pathway of their KEGG reaction, so a group may be only a fragment of its pathway. Arrows are two-way because the pipeline did not curate directions.

1. (1S,2R)-1-C-(indol-3-yl)glycerol 3-phosphate D-glyceraldehyde-3-phosphate-lyase (MNXR5141_i), EC 4.1.2.8, 4.2.1.20
   indole + D-glyceraldehyde 3-phosphate ⇌ (1S,2R)-1-C-(indol-3-yl)glycerol 3-phosphate(2-)  (intracellular)
   Genes: TVNIR_1221